Cardiolipin Biosynthesis CL(i-13:0/i-17:0/i-20:0/i-18:0) (SMP0058773, PW059700)

Organism: Homo sapiens
Category: Disease

Summary
Cardiolipin (CL) is an important component of the inner mitochondrial membrane where it constitutes about 20% of the total lipid composition. It is essential for the optimal function of numerous enzymes that are involved in mitochondrial energy metabolism. (Wikipedia) Cardiolipin biosynthesis occurs mainly in the mitochondria, but there also exists an alternative synthesis route for CDP-diacylglycerol that takes place in the endoplasmic reticulum. This second route may supplement this pathway. All membrane-localized enzymes are coloured dark green in the image. First, dihydroxyacetone phosphate (or glycerone phosphate) from glycolysis is used by the cytosolic enzyme glycerol-3-phosphate dehydrogenase [NAD(+)] to synthesize sn-glycerol 3-phosphate. Second, the mitochondrial outer membrane enzyme glycerol-3-phosphate acyltransferase esterifies an acyl-group to the sn-1 position of sn-glycerol 3-phosphate to form 1-acyl-sn-glycerol 3-phosphate (lysophosphatidic acid or LPA). Third, the enzyme 1-acyl-sn-glycerol-3-phosphate acyltransferase converts LPA into phosphatidic acid (PA or 1,2-diacyl-sn-glycerol 3-phosphate) by esterifying an acyl-group to the sn-2 position of the glycerol backbone. PA is then transferred to the inner mitochondrial membrane to continue cardiolipin synthesis. Fourth, magnesium-dependent phosphatidate cytidylyltransferase catalyzes the conversion of PA into CDP-diacylglycerol. Fifth, CDP-diacylglycerol--glycerol-3-phosphate 3-phosphatidyltransferase synthesizes phosphatidylglycerophosphate (PGP). Sixth, phosphatidylglycerophosphatase and protein-tyrosine phosphatase dephosphorylates PGP to form phosphatidylglycerol (PG). Last, cardiolipin synthase catalyzes the synthesis of cardiolipin by transferring a phosphatidyl group from a second CDP-diacylglycerol to PG. It requires a divalent metal cation cofactor. Newly synthesized cardiolipins undergo remodeling, a process carried out by the enzyme tafazzin. A mutated tafazzin gene disrupts this post-synthetic remodeling and causes Barth syndrome (BTHS), an X-linked human disease (PMID: 16973164). BTHS patients seem to lack acyl specificity and consequently, many potential cardiolipin species can exist (PMID: 16226238).

Steps
1. NADH + Dihydroxyacetone phosphate + Hydrogen Ion => NAD + Glycerol 3-phosphate; catalysed by Glycerol-3-phosphate dehydrogenase [NAD(+)], cytoplasmic (GPD1)
2. Isotridecanoyl-CoA + Glycerol 3-phosphate => Coenzyme A + LPA(i-13:0/0:0); catalysed by Glycerol-3-phosphate acyltransferase 1, mitochondrial (GPAM)
3. LPA(i-13:0/0:0) + Isoheptadecanoyl-CoA => Coenzyme A + PA(i-13:0/i-17:0); catalysed by 1-acyl-sn-glycerol-3-phosphate acyltransferase epsilon (AGPAT5)
4. Cytidine triphosphate + PA(i-13:0/i-17:0) => CDP-DG(i-13:0/i-17:0) + Pyrophosphate; catalysed by Phosphatidate cytidylyltransferase 2 (CDS2); EC 2.7.7.41
5. CDP-DG(i-13:0/i-17:0) + Glycerol 3-phosphate => Cytidine monophosphate + PGP(i-13:0/i-17:0); catalysed by CDP-diacylglycerol--glycerol-3-phosphate 3-phosphatidyltransferase, mitochondrial (PGS1); EC 2.7.8.5
6. Water + PGP(i-13:0/i-17:0) => PG(i-13:0/i-17:0) + Phosphate; catalysed by Phosphatidylglycerophosphatase and protein-tyrosine phosphatase 1 (PTPMT1)
7. PG(i-13:0/i-17:0) + CDP-DG(i-20:0/i-18:0) => Cytidine monophosphate + CL(i-13:0/i-17:0/i-20:0/i-18:0); catalysed by Cardiolipin synthase (CRLS1)

Linked pathways
Glycolysis via Dihydroxyacetone phosphate

Proteins
Phosphatidate cytidylyltransferase 2 (CDS2, O95674); Cardiolipin synthase (CRLS1, Q9UJA2); CDP-diacylglycerol--glycerol-3-phosphate 3-phosphatidyltransferase, mitochondrial (PGS1, Q32NB8); Glycerol-3-phosphate acyltransferase 1, mitochondrial (GPAM, Q9HCL2); Glycerol-3-phosphate dehydrogenase [NAD(+)], cytoplasmic (GPD1, P21695); Phosphatidylglycerophosphatase and protein-tyrosine phosphatase 1 (PTPMT1, Q8WUK0); 1-acyl-sn-glycerol-3-phosphate acyltransferase epsilon (AGPAT5, Q9NUQ2)

Metabolites
CDP-DG(i-13:0/i-17:0); CDP-DG(i-20:0/i-18:0); CL(i-13:0/i-17:0/i-20:0/i-18:0); Coenzyme A; Cytidine monophosphate; Cytidine triphosphate; Dihydroxyacetone phosphate; Glycerol 3-phosphate; Hydrogen Ion; Isoheptadecanoyl-CoA; Isotridecanoyl-CoA; LPA(i-13:0/0:0); NAD; NADH; PA(i-13:0/i-17:0); PG(i-13:0/i-17:0); PGP(i-13:0/i-17:0); Phosphate; Pyrophosphate; Water

References
PMID 16678169, PMID 21173190, PMID 22409430, PMID 18238778, PMID 16460752, PMID 24549054, PMID 7772607, PMID 14702039, PMID 17974005